Nicotinate and nicotinamide metabolism - Haloarcula hispanica ATCC 33960
KEGG pathway hhi00760
Organism: Haloarcula hispanica ATCC 33960 (Prokaryotes > Archaea > Methanobacteriota > Haloarcula)
The steps and any description are KEGG's general ones. This genome's genes are matched to them by orthology.
Class: Metabolism > Metabolism of cofactors and vitamins

NAD biosynthesis, aspartate => quinolinate => NAD (module M00115, partly present):
Step 1: L-Aspartate => Iminoaspartate. L-Aspartate + Oxygen <=> Iminoaspartate + Hydrogen peroxide (R00481, EC 1.4.3.16). Catalysed by L-aspartate oxidase: nadB (HAH_0637).
Step 2: Iminoaspartate => Quinolinate. Quinolinate + 2 H2O + Orthophosphate <=> Iminoaspartate + Glycerone phosphate (R04292, EC 2.5.1.72). Catalysed by quinolinate synthase: nadA (HAH_0638).
Step 3: Quinolinate => Nicotinate D-ribonucleotide. Nicotinate D-ribonucleotide + Diphosphate + CO2 <=> Quinolinate + 5-Phospho-alpha-D-ribose 1-diphosphate (R03348, EC 2.4.2.19). Catalysed by nicotinate-nucleotide pyrophosphorylase (carboxylating): nadC1 (HAH_0636).
Step 4: Nicotinate D-ribonucleotide <=> Deamino-NAD+. ATP + Nicotinate D-ribonucleotide <=> Diphosphate + Deamino-NAD+ (R03005, EC 2.7.7.1). Catalysed by nicotinamide-nucleotide adenylyltransferase: nadR (HAH_2424).
Step 5: Deamino-NAD+ => NAD+. ATP + Deamino-NAD+ + Ammonia <=> AMP + Diphosphate + NAD+ (R00189, EC 6.3.1.5). Catalysed by NAD+ synthase: nadE1 (HAH_2917), nadE2 (HAH_5323).

Further reactions:
* Succinate semialdehyde => Succinate. Succinate semialdehyde + NAD+ + H2O <=> Succinate + NADH + H+ (R00713, EC 1.2.1.16). Catalysed by succinate-semialdehyde dehydrogenase / glutarate-semialdehyde dehydrogenase: gabD (HAH_4329).
* Succinate semialdehyde => Succinate. Succinate semialdehyde + NADP+ + H2O <=> Succinate + NADPH + H+ (R00714, EC 1.2.1.16, 1.2.1.79). Catalysed by succinate-semialdehyde dehydrogenase / glutarate-semialdehyde dehydrogenase: gabD.
* Nicotinate D-ribonucleotide <=> Nicotinate. Nicotinate D-ribonucleotide + Diphosphate + ADP + Orthophosphate <=> Nicotinate + 5-Phospho-alpha-D-ribose 1-diphosphate + ATP + H2O + H+ (R01724, EC 6.3.4.21). Catalysed by nicotinate phosphoribosyltransferase: pncB (HAH_2710).
* Nicotinate D-ribonucleotide => Nicotinate D-ribonucleoside. Nicotinate D-ribonucleotide + H2O <=> Nicotinate D-ribonucleoside + Orthophosphate (R03346, EC 3.1.3.5). Catalysed by 5'-nucleotidase: cpdB3 (HAH_1024); 5'/3'-nucleotidase: surE (HAH_1127); 5'-nucleotidase / UDP-sugar diphosphatase: cpdB2 (HAH_0286).
* Nicotinamide D-ribonucleotide <=> NAD+. ATP + Nicotinamide D-ribonucleotide <=> Diphosphate + NAD+ (R00137, EC 2.7.7.1). Catalysed by nicotinamide-nucleotide adenylyltransferase: nadR.
* NAD+ => NADP+. ATP + NAD+ <=> ADP + NADP+ (R00104, EC 2.7.1.23). Catalysed by NAD+ kinase: ppnK (HAH_0620), HAH_1374.
* NAD+ => Nicotinamide. NAD+ + Histone N6-acetyl-L-lysine + H2O <=> Nicotinamide + Histone-L-lysine + O-Acetyl-ADP-ribose + H+ (R10633, EC 2.3.1.286). Catalysed by NAD-dependent protein deacetylase/lipoamidase: sir2 (HAH_1168).
* NAD+ => Nicotinamide. NAD+ + Protein N6-acetyl-L-lysine + H2O <=> Nicotinamide + Protein lysine + O-Acetyl-ADP-ribose + H+ (R10634, EC 2.3.1.286). Catalysed by NAD-dependent protein deacetylase/lipoamidase: sir2.
* Nicotinamide D-ribonucleotide => Nicotinate D-ribonucleotide. Nicotinamide D-ribonucleotide + H2O <=> Nicotinate D-ribonucleotide + Ammonia (R02322, EC 3.5.1.42). Catalysed by nicotinamide-nucleotide amidase: cinA (HAH_1344).
* Nicotinamide D-ribonucleotide => Nicotinamide-beta-riboside. Nicotinamide D-ribonucleotide + H2O <=> Nicotinamide-beta-riboside + Orthophosphate (R02323, EC 3.1.3.5). Catalysed by 5'-nucleotidase: cpdB3; 5'/3'-nucleotidase: surE; 5'-nucleotidase / UDP-sugar diphosphatase: cpdB2.
